One subsystem of Gut microbiome atlas model msp_0280, a genome-scale metabolic model of Sutterella wadsworthensis 2 (metagenomic species pangenome msp_0280): 26 reactions.
The model file names no subsystems; reactions are grouped by the subsystem or pathway that their identifiers have in BiGG, VMH, KEGG or MetaCyc, so a group may be only a fragment of its pathway.

1. L-Arginine amidinohydrolase, EC 3.5.3.1
   H2O + L-Arginine => Ornithine + Urea  (cytosol)

2. L-Ornithine carboxy-lyase, EC 4.1.1.17
   Ornithine + H+ => CO2 + Putrescine  (cytosol)

3. Acetyl-CoA:alkane-alpha,omega-diamine N-acetyltransferase, EC 2.3.1.57
   Acetyl-CoA + Putrescine => CoA + H+ + N-Acetylputrescine  (cytosol)

4. N-Acetylputrescine:oxygen, EC 1.4.3.4
   H2O + O2 + N-Acetylputrescine => NH3 + H2O2 + N4-Acetylaminobutanal  (cytosol)

5. N4-Acetylaminobutanal:NAD+ oxidoreductase, EC 1.2.1.3
   H2O + NAD + N4-Acetylaminobutanal => NADH + 2 H+ + 4-Acetamidobutanoate  (cytosol)

6. Carbamoyl-phosphate:L-ornithine carbamoyltransferase, EC 2.1.3.3
   Ornithine + Carbamoylphosphate => Phosphate + 2 H+ + Citrulline  (cytosol)

7. N2-Acetyl-L-ornithine:L-glutamate N-acetyltransferase, EC 2.3.1.35
   L-Glutamate + N-Acetylornithine <=> Ornithine + N-Acetyl-L-glutamate  (cytosol)

8. ATP:N-acetyl-L-glutamate 5-phosphotransferase, EC 2.7.2.8
   ATP + H+ + N-Acetyl-L-glutamate <=> ADP + n-acetylglutamyl-phosphate  (cytosol)

9. N-Acetyl-L-glutamate-5-semialdehyde:NADP+ 5-oxidoreductase, EC 1.2.1.38
   NADP + Phosphate + 2-Acetamido-5-oxopentanoate <=> NADPH + n-acetylglutamyl-phosphate  (cytosol)

10. L-Arginine carboxy-lyase, EC 4.1.1.19
   L-Arginine + H+ => CO2 + Agmatine  (cytosol)

11. Agmatine amidinohydrolase, EC 3.5.3.11
   H2O + Agmatine => Urea + Putrescine  (cytosol)

12. N2-Acetyl-L-ornithine amidohydrolase, EC 3.5.1.14, 3.5.1.16
   H2O + N-Acetylornithine => Acetate + Ornithine  (cytosol)

13. L-Proline:NAD+ 5-oxidoreductase, EC 1.5.1.2
   NAD + L-Proline <=> NADH + H+ + 1-Pyrroline-5-carboxylate  (cytosol)

14. L-Proline:NADP+ 5-oxidoreductase, EC 1.5.1.2
   NADP + L-Proline <=> NADPH + H+ + 1-Pyrroline-5-carboxylate  (cytosol)

15. Creatinine amidohydrolase, EC 3.5.2.10
   H2O + Creatinine => Creatine  (cytosol)

16. 4-Aminobutyraldehyde:NAD+ oxidoreductase, EC 1.2.1.3
   H2O + NADP + 4-Aminobutanal => NADPH + 2 H+ + GABA  (cytosol)

17. alpha-Aminobutyryl histidine hydrolase, EC 3.4.13.3
   H2O + Homocarnosine <=> L-Histidine + GABA  (cytosol)

18. N2-Acetyl-L-ornithine:2-oxoglutarate aminotransferase, EC 2.6.1.11
   2-Oxoglutarate + N-Acetylornithine <=> L-Glutamate + 2-Acetamido-5-oxopentanoate  (cytosol)

19. ATP:L-glutamate 5-phosphotransferase, EC 2.7.2.11
   ATP + L-Glutamate + H+ <=> ADP + L-Glutamyl 5-phosphate  (cytosol)

20. L-Glutamate-5-semialdehyde:NADP+ 5-oxidoreductase (phosphorylationg), EC 1.2.1.41
   NADP + Phosphate + L-Glutamate5-semialdehyde <=> NADPH + L-Glutamyl 5-phosphate  (cytosol)

21. Acetyl-CoA:L-glutamate N-acetyltransferase, EC 2.3.1.1
   Acetyl-CoA + L-Glutamate => CoA + H+ + N-Acetyl-L-glutamate  (cytosol)

22. 4-aminobutanal:NAD+ 1-oxidoreductase, EC 1.2.1.19, 1.2.1.3
   H2O + NAD + 4-Aminobutanal => NADH + 2 H+ + GABA  (cytosol)

23. Creatinine iminohydrolase, EC 3.5.4.21
   H2O + H+ + Creatinine => NH3 + N-Methylhydantoin  (cytosol)

24. 4-Guanidinobutanamide amidohydrolase, EC 3.5.1.4
   H2O + 4-Guanidinobutanamide => NH3 + 4-Guanidinobutanoate  (cytosol)

25. trans-4-Hydroxy-L-proline:NAD+ 5-oxidoreductase, EC 1.5.1.2, 1.5.1.12
   NAD + trans-4-Hydroxy-L-proline <=> NADH + H+ + 3-Hydroxy-L-1-pyrroline-5-carboxylate  (cytosol)

26. trans-4-Hydroxy-L-proline:NADP+ 5-oxidoreductase, EC 1.5.1.2, 1.5.1.12
   NADP + trans-4-Hydroxy-L-proline <=> NADPH + H+ + 3-Hydroxy-L-1-pyrroline-5-carboxylate  (cytosol)

Subsystem: Arginine and proline metabolism